Glutathione metabolism in an organism or community that the file does not name
Subsystem of lane122s000601_bin.3.s (franciscozorrilla/soil_auxo), a genome-scale metabolic model of an organism or community that the file does not name. It holds 3 reactions and 1 gene.
The model file names no subsystems; reactions are grouped by the subsystem or pathway that their identifiers have in BiGG, VMH, KEGG or MetaCyc, so a group may be only a fragment of its pathway.

- 2 Reduced glutathione + Hydrogen peroxide → Oxidized glutathione + 2 H2O in the extracellular space. Glutathione peroxidase (EC 1.11.1.9), encoded by NODE_4_length_364994_cov_8_552060_240. Rhea 16833, 16834; KEGG R00274; MetaNetX MNXR100446.
- 2 Reduced glutathione + Hydrogen peroxide → Oxidized glutathione + 2 H2O in the cytosol. Glutathione peridoxase (EC 1.11.1.9), encoded by NODE_4_length_364994_cov_8_552060_240. Rhea 16833, 16834; KEGG R00274; MetaNetX MNXR100446.
- 5-Oxoproline + ATP + 2 H2O → ADP + L-Glutamate + H+ + Phosphate in the cytosol. 5-Oxoproline amidohydrolase (ATP-hydrolysing) (ir) (EC 3.5.2.9), no gene assigned. Rhea 10348, 10349; KEGG R00251; MetaNetX MNXR138674.